One subsystem of Path2Models BMID000000141447, a genome-scale metabolic model of Clostridium acetobutylicum (strain ATCC 824 / DSM 792 / JCM 1419 / LMG 5710 / VKM B-1787): 11 reactions and 23 genes.
The model assigns no subsystems; reactions are grouped by the KEGG pathway of their KEGG reaction, so a group may be only a fragment of its pathway. Arrows are two-way because the pipeline did not curate directions.

1. Acetyl-CoA:acetyl-CoA C-acetyltransferase, EC 2.3.1.16, 2.3.1.9
   CoA + acetoacetyl-CoA(4-) <=> 2 acetyl-CoA(4-)  (intracellular)
   Genes: CA_C2873 or CA_P0078

2. Acetyl-CoA:carbon-dioxide ligase (ADP-forming), EC 6.4.1.2
   H(+) + malonyl-CoA(5-) + ADP + phosphate <=> acetyl-CoA(4-) + ATP + bicarbonate  (intracellular)
   Genes: CA_C3568 or CA_C3569 or CA_C3570 or CA_C3572

3. Acetoacetate carboxy-lyase (acetone-forming), EC 4.1.1.4
   H(+) + acetoacetate <=> CO(2) + acetone  (intracellular)
   Genes: CA_P0165 or MetaCyc_GJIH_4010_MONOMER

4. beta-alanine:2-oxoglutarate aminotransferase, EC 2.6.1.19, 2.6.1.55
   3-oxopropanoate + L-glutamate <=> beta-alanine zwitterion + 2-oxoglutarate  (intracellular)
   Genes: CA_C0368 or CA_C1427 or MetaCyc_GJIH_1476_MONOMER or MetaCyc_GJIH_409_MONOMER

5. L-Alanine:3-oxopropanoate aminotransferase, EC 2.6.1.18
   3-oxopropanoate + L-alanine zwitterion <=> beta-alanine zwitterion + pyruvate  (intracellular)
   Genes: CA_C0368 or CA_C1427

6. glycerone-phosphate phosphate-lyase (methylglyoxal-forming), EC 4.2.3.3
   methylglyoxal + phosphate <=> glycerone phosphate  (intracellular)
   Genes: CA_C1604 or MetaCyc_GJIH_1653_MONOMER

7. ATP:propanoate phosphotransferase, EC 2.7.2.1, 2.7.2.15
   ATP + propionate <=> propanoyl phosphate + ADP  (intracellular)
   Genes: CA_C1743

8. propanoyl-CoA:phosphate propanoyltransferase, EC 2.3.1.8, 2.3.1.n10
   CoA + propanoyl phosphate <=> propionyl-CoA(4-) + phosphate  (intracellular)
   Genes: CA_C1742

9. propanoyl-CoA:formate C-propanoyltransferase, EC 2.3.1.54
   formate + propionyl-CoA(4-) <=> CoA + 2-oxobutanoate  (intracellular)
   Genes: CA_C0980

10. 2-Hydroxybutyrate:NAD+ oxidoreductase, EC 1.1.1.27
   H(+) + NADH(2-) + 2-oxobutanoate <=> 2-hydroxybutyrate + NAD(+)  (intracellular)
   Genes: CA_C0267 or CA_C3552

11. Propane-1,3-diol:NAD+ 1-oxidoreductase, EC 1.1.1.1, 1.1.1.202
   H(+) + NADH(2-) + propanal <=> propan-1-ol + NAD(+)  (intracellular)
   Genes: MetaCyc_GJIH_3880_MONOMER or MetaCyc_GJIH_3904_MONOMER or MetaCyc_GJIH_4007_MONOMER or MetaCyc_GJIH_3472_MONOMER

Genes: CA_C2873, CA_P0078, CA_P0165, MetaCyc_GJIH_4010_MONOMER, CA_C0368, CA_C1427, MetaCyc_GJIH_1476_MONOMER, MetaCyc_GJIH_409_MONOMER, CA_C1604, MetaCyc_GJIH_1653_MONOMER, CA_C3568, CA_C3569, CA_C3570, CA_C3572, CA_C1742, CA_C0980, CA_C1743, CA_C0267, CA_C3552, MetaCyc_GJIH_3880_MONOMER, MetaCyc_GJIH_3904_MONOMER, MetaCyc_GJIH_4007_MONOMER, MetaCyc_GJIH_3472_MONOMER

Subsystem: Propanoate metabolism